Cyanoamino acid metabolism - Clostridium sp. MD294
KEGG pathway clod00460
Organism: Clostridium sp. MD294 (Prokaryotes > Bacteria > Clostridia > Clostridium)
Genes are placed on KEGG's reference pathway by orthology. The organism may not use every step.
Only part of this genome's gene assignments is listed here.
Class: Metabolism > Metabolism of other amino acids

[Reactions]
* 3-Cyano-L-alanine => gamma-Glutamyl-beta-cyanoalanine. 3-Cyano-L-alanine + L-Glutamate <=> gamma-Glutamyl-beta-cyanoalanine + H2O (R03970, EC 2.3.2.2). Catalysed by gamma-glutamyltranspeptidase / glutathione hydrolase: ywrD (C820_002047).
* 3-Aminopropiononitrile => gamma-Glutamyl-beta-aminopropiononitrile. 3-Aminopropiononitrile + L-Glutamate <=> gamma-Glutamyl-beta-aminopropiononitrile + H2O (R03971, EC 2.3.2.2). Catalysed by gamma-glutamyltranspeptidase / glutathione hydrolase: ywrD.
* Glycine <=> L-Serine. 5,10-Methylenetetrahydrofolate + Glycine + H2O <=> Tetrahydrofolate + L-Serine (R00945, EC 2.1.2.1). Catalysed by glycine hydroxymethyltransferase: glyA (C820_002259).
